Transport, Inner Membrane in Lactobacillus farciminis KCTC 3681 DSM 20184
Subsystem of EMBL GEMs Lactobacillus farciminis KCTC 3681 DSM 20184, a genome-scale metabolic model of Lactobacillus farciminis KCTC 3681 DSM 20184. It holds 73 reactions and 32 genes.
The model file names no subsystems; reactions are grouped by the subsystem or pathway that their identifiers have in BiGG, VMH, KEGG or MetaCyc, so a group may be only a fragment of its pathway.

1. 1,2 diacylglycerol transport via flipping (periplasm to cytoplasm, n-C12:0) (12DGR120tipp)
   1,2-Diacyl-sn-glycerol (didodecanoyl, n-C12:0) [periplasm] -> 1,2-Diacyl-sn-glycerol (didodecanoyl, n-C12:0) [cytosol]

2. 1,2 diacylglycerol transport via flipping (periplasm to cytoplasm, n-C14:0) (12DGR140tipp)
   1,2-Diacyl-sn-glycerol (ditetradecanoyl, n-C14:0) [periplasm] -> 1,2-Diacyl-sn-glycerol (ditetradecanoyl, n-C14:0) [cytosol]

3. 1,2 diacylglycerol transport via flipping (periplasm to cytoplasm, n-C14:1) (12DGR141tipp)
   1,2-Diacyl-sn-glycerol (ditetradec-7-enoyl, n-C14:1) [periplasm] -> 1,2-Diacyl-sn-glycerol (ditetradec-7-enoyl, n-C14:1) [cytosol]

4. 1,2 diacylglycerol transport via flipping (periplasm to cytoplasm, n-C16:1) (12DGR161tipp)
   1,2-Diacyl-sn-glycerol (dihexadec-9-enoyl, n-C16:1) [periplasm] -> 1,2-Diacyl-sn-glycerol (dihexadec-9-enoyl, n-C16:1) [cytosol]

5. 1,2 diacylglycerol transport via flipping (periplasm to cytoplasm, n-C18:1) (12DGR181tipp)
   1,2-Diacyl-sn-glycerol (dioctadec-11-enoyl, n-C18:1) [periplasm] -> 1,2-Diacyl-sn-glycerol (dioctadec-11-enoyl, n-C18:1) [cytosol]

6. 2-Acyl-sn-glycero-3-phosphoethanolamine (n-C12:0) transporter via facilitated diffusion (periplasm) (2AGPE120tipp)
   2-Acyl-sn-glycero-3-phosphoethanolamine (n-C12:0) [periplasm] -> 2-Acyl-sn-glycero-3-phosphoethanolamine (n-C12:0) [cytosol]

7. 2-Acyl-sn-glycero-3-phosphoethanolamine (n-C14:0) transporter via facilitated diffusion (periplasm) (2AGPE140tipp)
   2-Acyl-sn-glycero-3-phosphoethanolamine (n-C14:0) [periplasm] -> 2-Acyl-sn-glycero-3-phosphoethanolamine (n-C14:0) [cytosol]

8. 2-Acyl-sn-glycero-3-phosphoethanolamine (n-C14:1) transporter via facilitated diffusion (periplasm) (2AGPE141tipp)
   2-Acyl-sn-glycero-3-phosphoethanolamine (n-C14:1) [periplasm] -> 2-Acyl-sn-glycero-3-phosphoethanolamine (n-C14:1) [cytosol]

9. 2-Acyl-sn-glycero-3-phosphoethanolamine (n-C16:0) transporter via facilitated diffusion (periplasm) (2AGPE160tipp)
   2-Acyl-sn-glycero-3-phosphoethanolamine (n-C16:0) [periplasm] -> 2-Acyl-sn-glycero-3-phosphoethanolamine (n-C16:0) [cytosol]

10. 2-Acyl-sn-glycero-3-phosphoethanolamine (n-C16:1) transporter via facilitated diffusion (periplasm) (2AGPE161tipp)
   2-Acyl-sn-glycero-3-phosphoethanolamine (n-C16:1) [periplasm] -> 2-Acyl-sn-glycero-3-phosphoethanolamine (n-C16:1) [cytosol]

11. 2-Acyl-sn-glycero-3-phosphoethanolamine (n-C18:0) transporter via facilitated diffusion (periplasm) (2AGPE180tipp)
   2-Acyl-sn-glycero-3-phosphoethanolamine (n-C18:0) [periplasm] -> 2-Acyl-sn-glycero-3-phosphoethanolamine (n-C18:0) [cytosol]

12. 2-Acyl-sn-glycero-3-phosphoethanolamine (n-C18:1) transporter via facilitated diffusion (periplasm) (2AGPE181tipp)
   2-Acyl-sn-glycero-3-phosphoethanolamine (n-C18:1) [periplasm] -> 2-Acyl-sn-glycero-3-phosphoethanolamine (n-C18:1) [cytosol]

13. 4 hydroxyphenylacetate transport in via proton symport periplasm (4HOXPACt2pp)
   H+ [periplasm] + 4-Hydroxyphenylacetate [periplasm] -> H+ [cytosol] + 4-Hydroxyphenylacetate [cytosol]
   Genes: LF20184_RS02750 [WP_010020822_1]

14. L-alanine transport in via proton symport (periplasm) (ALAt2pp)
   L-Alanine [periplasm] + H+ [periplasm] -> L-Alanine [cytosol] + H+ [cytosol]
   Genes: LF20184_RS08480 [WP_029606546_1]

15. L-aspartate transport in via proton symport (periplasm) (ASPt2pp)
   L-Aspartate [periplasm] + H+ [periplasm] -> L-Aspartate [cytosol] + H+ [cytosol]
   Genes: LF20184_RS09670 [WP_010018715_1]

16. Beta-alanine transport in via proton symport (periplasm) (BALAt2pp)
   Beta-Alanine [periplasm] + H+ [periplasm] -> Beta-Alanine [cytosol] + H+ [cytosol]
   Genes: LF20184_RS08480 [WP_029606546_1]

17. Benzyl alcohol transport in via proton symport (periplasm) (BZALCt2pp)
   H+ [periplasm] + Benzyl alcohol [periplasm] -> H+ [cytosol] + Benzyl alcohol [cytosol]

18. Calcium transport via ABC system (periplasm) (CA2abcpp), EC 3.6.3.8
   ATP [cytosol] + H2O [cytosol] + Calcium [periplasm] -> ADP [cytosol] + Calcium [cytosol] + H+ [cytosol] + Phosphate [cytosol]
   Genes: LF20184_RS11455 [WP_010018262_1] or LF20184_RS11270 [WP_010018313_1]

19. Cellobiose transport via PEPPyr PTS (CELBpts)
   Phosphoenolpyruvate [cytosol] + Cellobiose [extracellular space] -> Pyruvate [cytosol] + 6pgg c [cytosol]
   Genes: (celB [WP_010020035_1] and ptsP [WP_010020612_1] and LF20184_RS03520 [WP_010020613_1]) or (celB [WP_010020035_1] and LF20184_RS07655 [WP_010020039_1] and LF20184_RS07660 [WP_010020040_1] and ptsP [WP_010020612_1] and LF20184_RS03520 [WP_010020613_1])

20. D-carnitine outward transport (H+ antiport) (CRNDt2rpp)
   D-Carnitine [periplasm] + H+ [periplasm] <-> D-Carnitine [cytosol] + H+ [cytosol]
   Genes: LF20184_RS10630 [WP_010018479_1]

21. L-carnitine outward transport (H+ antiport) (CRNt2rpp)
   L-Carnitine [periplasm] + H+ [periplasm] <-> L-Carnitine [cytosol] + H+ [cytosol]
   Genes: LF20184_RS10630 [WP_010018479_1]

22. D-alanine transport in via proton symport (periplasm) (DALAt2pp)
   D-Alanine [periplasm] + H+ [periplasm] -> D-Alanine [cytosol] + H+ [cytosol]
   Genes: LF20184_RS08480 [WP_029606546_1]

23. D-arabinose transport via proton antiport (periplasm) (DARBt3ipp)
   H+ [periplasm] + D Arabinose [cytosol] -> H+ [cytosol] + D Arabinose [periplasm]
   Genes: LF20184_RS03270 [WP_010020681_1] or LF20184_RS01815 [WP_010021083_1]

24. D-serine transport in via proton symport (periplasm) (DSERt2pp)
   H+ [periplasm] + D-Serine [periplasm] -> H+ [cytosol] + D-Serine [cytosol]
   Genes: LF20184_RS08480 [WP_029606546_1]

25. Fructose-6-phosphate transport via phosphate antiport (periplasm) (F6Pt6_2pp)
   2 Phosphate [cytosol] + D-Fructose 6-phosphate [periplasm] -> D-Fructose 6-phosphate [cytosol] + 2 Phosphate [periplasm]
   Genes: uhpT [WP_010019569_1]

26. Formaldehyde transport via diffusion (periplasm) (FALDtpp)
   Formaldehyde [periplasm] <-> Formaldehyde [cytosol]
   Genes: none (spontaneous)

27. Iron (III) transport via ABC system (GTP) (periplasm) (FE3Gabcpp)
   GTP [cytosol] + H2O [cytosol] + Fe3+ [periplasm] -> Fe3+ [cytosol] + GDP [cytosol] + H+ [cytosol] + Phosphate [cytosol]

28. Sn-glycerol-3-phosphoethanolamine transport via ABC system (periplasm) (G3PEabcpp)
   ATP [cytosol] + H2O [cytosol] + Sn-Glycero-3-phosphoethanolamine [periplasm] -> ADP [cytosol] + Sn-Glycero-3-phosphoethanolamine [cytosol] + H+ [cytosol] + Phosphate [cytosol]

29. Sn-glycerol-3-phosphoglycerol transport via ABC system (periplasm) (G3PGabcpp)
   ATP [cytosol] + H2O [cytosol] + Glycerophosphoglycerol [periplasm] -> ADP [cytosol] + Glycerophosphoglycerol [cytosol] + H+ [cytosol] + Phosphate [cytosol]

30. Glucose-6-phosphate transport via phosphate antiport (periplasm) (G6Pt6_2pp)
   2 Phosphate [cytosol] + D-Glucose 6-phosphate [periplasm] -> D-Glucose 6-phosphate [cytosol] + 2 Phosphate [periplasm]
   Genes: uhpT [WP_010019569_1]

31. D-Glucosamine 6-phosphate transport via phosphate antiport (periplasm) (GAM6Pt6_2pp)
   2 Phosphate [cytosol] + D-Glucosamine 6-phosphate [periplasm] -> D-Glucosamine 6-phosphate [cytosol] + 2 Phosphate [periplasm]
   Genes: uhpT [WP_010019569_1]

32. D-gluconate transport via proton symport, reversible (periplasm) (GLCNt2rpp)
   D-Gluconate [periplasm] + H+ [periplasm] <-> D-Gluconate [cytosol] + H+ [cytosol]
   Genes: LF20184_RS07425 [WP_010019983_1]

33. 4-aminobutyrate/glutamate antiport (periplasm) (GLUABUTt7pp)
   4-Aminobutanoate [cytosol] + L-Glutamate [periplasm] <-> L-Glutamate [cytosol] + 4-Aminobutanoate [periplasm]
   Genes: WP_035181734.1

34. L-glutamate transport via proton symport, reversible (periplasm) (GLUt2rpp)
   L-Glutamate [periplasm] + H+ [periplasm] <-> L-Glutamate [cytosol] + H+ [cytosol]
   Genes: LF20184_RS09670 [WP_010018715_1]

35. Glycine transport in via proton symport (periplasm) (GLYt2pp)
   Glycine [periplasm] + H+ [periplasm] -> Glycine [cytosol] + H+ [cytosol]
   Genes: LF20184_RS08480 [WP_029606546_1]

36. Guanine transport via diffusion (periplasm) (GUAtpp)
   Guanine [periplasm] <-> Guanine [cytosol]
   Genes: LF20184_RS07610 [WP_010020030_1]

37. H2O transport via diffusion (periplasm) (H2Otpp)
   H2O [periplasm] <-> H2O [cytosol]
   Genes: none (spontaneous)

38. H2s transport (periplasm) (H2St1pp)
   Hydrogen sulfide [cytosol] -> Hydrogen sulfide [periplasm]
   Genes: none (spontaneous)

39. Hydrogen transport diffusion (periplasm) (H2tpp)
   H2 [periplasm] <-> H2 [cytosol]
   Genes: none (spontaneous)

40. Hexanoate transport via proton symport, reversible (periplasm) (HEXt2rpp)
   H+ [periplasm] + Hexanoate (n-C6:0) [periplasm] <-> H+ [cytosol] + Hexanoate (n-C6:0) [cytosol]

41. L-lysine transport in via proton symport (periplasm) (LYSt2pp)
   H+ [periplasm] + L-Lysine [periplasm] -> H+ [cytosol] + L-Lysine [cytosol]
   Genes: LF20184_RS02645 [WP_010020851_1]

42. Mannose-6-phosphate transport via phosphate antiport (periplasm) (MAN6Pt6_2pp)
   2 Phosphate [cytosol] + D-Mannose 6-phosphate [periplasm] -> D-Mannose 6-phosphate [cytosol] + 2 Phosphate [periplasm]
   Genes: uhpT [WP_010019569_1]

43. Melibiose transport in via antiport (periplasm) (MELIBt3ipp)
   Melibiose [cytosol] + H+ [periplasm] -> H+ [cytosol] + Melibiose [periplasm]
   Genes: LF20184_RS01815 [WP_010021083_1]

44. S-methylmethionine permease (periplasm) (MMETt2pp)
   H+ [periplasm] + S-Methyl-L-methionine [periplasm] -> H+ [cytosol] + S-Methyl-L-methionine [cytosol]
   Genes: LF20184_RS11925 [WP_035181780_1]

45. Phosphatidate transport via ABC system (n-C12:0, periplasm) (PA120abcpp)
   ATP [cytosol] + H2O [cytosol] + 1,2-didodecanoyl-sn-glycerol 3-phosphate [cytosol] -> ADP [cytosol] + H+ [cytosol] + Phosphate [cytosol] + 1,2-didodecanoyl-sn-glycerol 3-phosphate [periplasm]
   Genes: LF20184_RS10190 [WP_010018585_1] or LF20184_RS08225 [WP_010020186_1]

46. Phosphatidate transport via ABC system (n-C14:0, periplasm) (PA140abcpp)
   ATP [cytosol] + H2O [cytosol] + 1,2-ditetradecanoyl-sn-glycerol 3-phosphate [cytosol] -> ADP [cytosol] + H+ [cytosol] + Phosphate [cytosol] + 1,2-ditetradecanoyl-sn-glycerol 3-phosphate [periplasm]
   Genes: LF20184_RS10190 [WP_010018585_1] or LF20184_RS08225 [WP_010020186_1]

47. Phosphatidate transport via ABC system (n-C14:1, periplasm) (PA141abcpp)
   ATP [cytosol] + H2O [cytosol] + 1,2-ditetradec-7-enoyl-sn-glycerol 3-phosphate [cytosol] -> ADP [cytosol] + H+ [cytosol] + Phosphate [cytosol] + 1,2-ditetradec-7-enoyl-sn-glycerol 3-phosphate [periplasm]
   Genes: LF20184_RS10190 [WP_010018585_1] or LF20184_RS08225 [WP_010020186_1]

48. Phosphatidate transport via ABC system (n-C16:1, periplasm) (PA161abcpp)
   ATP [cytosol] + H2O [cytosol] + 1,2-dihexadec-9-enoyl-sn-glycerol 3-phosphate [cytosol] -> ADP [cytosol] + H+ [cytosol] + Phosphate [cytosol] + 1,2-dihexadec-9-enoyl-sn-glycerol 3-phosphate [periplasm]
   Genes: LF20184_RS10190 [WP_010018585_1] or LF20184_RS08225 [WP_010020186_1]

49. Phosphatidate transport via ABC system (n-C18:1, periplasm) (PA181abcpp)
   ATP [cytosol] + H2O [cytosol] + 1,2-dioctadec-11-enoyl-sn-glycerol 3-phosphate [cytosol] -> ADP [cytosol] + H+ [cytosol] + Phosphate [cytosol] + 1,2-dioctadec-11-enoyl-sn-glycerol 3-phosphate [periplasm]
   Genes: LF20184_RS10190 [WP_010018585_1] or LF20184_RS08225 [WP_010020186_1]

50. Phosphatidylethanolamine transport via ABC system (n-C12:0, periplasm) (PE120abcpp)
   ATP [cytosol] + H2O [cytosol] + Phosphatidylethanolamine (didodecanoyl, n-C12:0) [cytosol] -> ADP [cytosol] + H+ [cytosol] + Phosphate [cytosol] + Phosphatidylethanolamine (didodecanoyl, n-C12:0) [periplasm]
   Genes: LF20184_RS10190 [WP_010018585_1] or LF20184_RS08225 [WP_010020186_1]

51. Phosphatidylethanolamine transport via ABC system (n-C14:0, periplasm) (PE140abcpp)
   ATP [cytosol] + H2O [cytosol] + Phosphatidylethanolamine (ditetradecanoyl, n-C14:0) [cytosol] -> ADP [cytosol] + H+ [cytosol] + Phosphate [cytosol] + Phosphatidylethanolamine (ditetradecanoyl, n-C14:0) [periplasm]
   Genes: LF20184_RS10190 [WP_010018585_1] or LF20184_RS08225 [WP_010020186_1]

52. Phosphatidylethanolamine transport via ABC system (n-C14:1, periplasm) (PE141abcpp)
   ATP [cytosol] + H2O [cytosol] + Phosphatidylethanolamine (ditetradec-7-enoyl, n-C14:1) [cytosol] -> ADP [cytosol] + H+ [cytosol] + Phosphate [cytosol] + Phosphatidylethanolamine (ditetradec-7-enoyl, n-C14:1) [periplasm]
   Genes: LF20184_RS10190 [WP_010018585_1] or LF20184_RS08225 [WP_010020186_1]

53. Phosphatidylethanolamine transport via ABC system (n-C16:0, periplasm) (PE160abcpp)
   ATP [cytosol] + H2O [cytosol] + Phosphatidylethanolamine (dihexadecanoyl, n-C16:0) [cytosol] -> ADP [cytosol] + H+ [cytosol] + Phosphate [cytosol] + Phosphatidylethanolamine (dihexadecanoyl, n-C16:0) [periplasm]
   Genes: LF20184_RS10190 [WP_010018585_1] or LF20184_RS08225 [WP_010020186_1]

54. Phosphatidylethanolamine transport via ABC system (n-C16:1, periplasm) (PE161abcpp)
   ATP [cytosol] + H2O [cytosol] + Phosphatidylethanolamine (dihexadec-9enoyl, n-C16:1) [cytosol] -> ADP [cytosol] + H+ [cytosol] + Phosphate [cytosol] + Phosphatidylethanolamine (dihexadec-9enoyl, n-C16:1) [periplasm]
   Genes: LF20184_RS10190 [WP_010018585_1] or LF20184_RS08225 [WP_010020186_1]

55. Phosphatidylethanolamine transport via ABC system (n-C18:0, periplasm) (PE180abcpp)
   ATP [cytosol] + H2O [cytosol] + Phosphatidylethanolamine (dioctadecanoyl, n-C18:0) [cytosol] -> ADP [cytosol] + H+ [cytosol] + Phosphate [cytosol] + Phosphatidylethanolamine (dioctadecanoyl, n-C18:0) [periplasm]
   Genes: LF20184_RS10190 [WP_010018585_1] or LF20184_RS08225 [WP_010020186_1]

56. Phosphatidylethanolamine transport via ABC system (n-C18:1, periplasm) (PE181abcpp)
   ATP [cytosol] + H2O [cytosol] + Phosphatidylethanolamine (dioctadec-11-enoyl, n-C18:1) [cytosol] -> ADP [cytosol] + H+ [cytosol] + Phosphate [cytosol] + Phosphatidylethanolamine (dioctadec-11-enoyl, n-C18:1) [periplasm]
   Genes: LF20184_RS10190 [WP_010018585_1] or LF20184_RS08225 [WP_010020186_1]

57. L-proline reversible transport via proton symport (periplasm) (PROt2rpp)
   H+ [periplasm] + L-Proline [periplasm] <-> H+ [cytosol] + L-Proline [cytosol]
   Genes: LF20184_RS10630 [WP_010018479_1]

58. Putrescine transport via ABC system (periplasm) (PTRCabcpp), EC 3.6.3.31
   ATP [cytosol] + H2O [cytosol] + Putrescine [periplasm] -> ADP [cytosol] + H+ [cytosol] + Phosphate [cytosol] + Putrescine [cytosol]
   Genes: LF20184_RS12280 [WP_010018049_1]

59. Salicin transport via PEPPyr  periplasm (SALCptspp)
   Phosphoenolpyruvate [cytosol] + Salicin [periplasm] -> Pyruvate [cytosol] + Salicin 6-phosphate [cytosol]
   Genes: LF20184_RS07660 [WP_010020040_1] and LF20184_RS03000 [WP_010020756_1] and WP_081454127.1

60. Trehalose transport via PEP:Pyr PTS (periplasm) (TREptspp), EC 2.7.1.69
   Phosphoenolpyruvate [cytosol] + Trehalose [periplasm] -> Pyruvate [cytosol] + Alpha,alpha'-Trehalose 6-phosphate [cytosol]
   Genes: LF20184_RS06175 [WP_010019626_1]

61. L-arabinose transport via ABC system (periplasm) (ARBabcpp), EC 3.6.3.17
   ATP [cytosol] + H2O [cytosol] + L-Arabinose [periplasm] -> ADP [cytosol] + L-Arabinose [cytosol] + H+ [cytosol] + Phosphate [cytosol]

62. L-arabinose transport via proton antiport (periplasm) (ARBt3ipp)
   L-Arabinose [cytosol] + H+ [periplasm] -> H+ [cytosol] + L-Arabinose [periplasm]
   Genes: LF20184_RS01815 [WP_010021083_1]

63. Arsenate reversible transport via symport (periplasm) (ASO4rt2rpp)
   H+ [periplasm] + Arsenate [periplasm] <-> Arsenate [cytosol] + H+ [cytosol]
   Genes: LF20184_RS03480 [WP_010020625_1]

64. Arsenate transporter via sodium antiport (periplasm) (ASO4t4pp)
   Arsenate [cytosol] + Sodium [periplasm] -> Sodium [cytosol] + Arsenate [periplasm]

65. L-cysteine export via ABC system (cytoplasm to periplasm) (CYSabc2pp), EC 3.6.3.21
   ATP [cytosol] + L-Cysteine [cytosol] + H2O [cytosol] -> ADP [cytosol] + H+ [cytosol] + Phosphate [cytosol] + L-Cysteine [periplasm]
   Genes: cydC [WP_010017965_1] and cydD [WP_010017966_1]

66. L-cysteine uptake via ABC system (periplasm) (CYSabcpp), EC 3.6.3.21
   ATP [cytosol] + H2O [cytosol] + L-Cysteine [periplasm] -> ADP [cytosol] + L-Cysteine [cytosol] + H+ [cytosol] + Phosphate [cytosol]

67. L-cysteine export via facilitated transport (CYStpp)
   L-Cysteine [cytosol] -> L-Cysteine [periplasm]
   Genes: LF20184_RS02425 [WP_010020917_1]

68. Glutathione export via ABC system (cytoplasm to periplasm) (GTHRDabc2pp)
   ATP [cytosol] + Reduced glutathione [cytosol] + H2O [cytosol] -> ADP [cytosol] + H+ [cytosol] + Phosphate [cytosol] + Reduced glutathione [periplasm]
   Genes: LF20184_RS08515 [WP_010020254_1] or (cydC [WP_010017965_1] and cydD [WP_010017966_1])

69. Reduced glutathione via ABC system (periplasm) (GTHRDabcpp)
   ATP [cytosol] + H2O [cytosol] + Reduced glutathione [periplasm] -> ADP [cytosol] + Reduced glutathione [cytosol] + H+ [cytosol] + Phosphate [cytosol]

70. Lactose transport via proton aniport (periplasm) (LCTSt3ipp)
   Lactose [cytosol] + H+ [periplasm] -> H+ [cytosol] + Lactose [periplasm]
   Genes: LF20184_RS01815 [WP_010021083_1]

71. Lactose transport via proton symport (periplasm) (LCTStpp)
   H+ [periplasm] + Lactose [periplasm] <-> H+ [cytosol] + Lactose [cytosol]

72. Spermidine transport via ABC system (periplasm) (SPMDabcpp), EC 3.6.3.31
   ATP [cytosol] + H2O [cytosol] + Spermidine [periplasm] -> ADP [cytosol] + H+ [cytosol] + Phosphate [cytosol] + Spermidine [cytosol]

73. Spermidine transport out via proton antiport (periplasm) (SPMDt3pp)
   Spermidine [cytosol] + H+ [periplasm] -> H+ [cytosol] + Spermidine [periplasm]
   Genes: LF20184_RS08605 [WP_010020278_1] and LF20184_RS09060 [WP_010020405_1]

Genes: LF20184_RS02750, LF20184_RS08480, LF20184_RS01815, LF20184_RS03480, LF20184_RS09670, LF20184_RS11455, LF20184_RS11270, celB, ptsP, LF20184_RS03520, LF20184_RS07655, LF20184_RS07660, LF20184_RS10630, cydC, cydD, LF20184_RS02425, LF20184_RS03270, uhpT, LF20184_RS07425, WP_035181734.1, LF20184_RS08515, LF20184_RS07610, LF20184_RS02645, LF20184_RS11925, LF20184_RS10190, LF20184_RS08225, LF20184_RS12280, LF20184_RS03000, WP_081454127.1, LF20184_RS08605, LF20184_RS09060, LF20184_RS06175